BmicrotiRI (maureencarey/paradigm): tRNA charging
Organism: an organism or community that the file does not name
20 reactions and 34 genes.
The model file names no subsystems; reactions are grouped by the subsystem or pathway that their identifiers have in BiGG, VMH, KEGG or MetaCyc, so a group may be only a fragment of its pathway.

1. Alanyl-tRNA synthetase (ALATRS), EC 6.1.1.7
   L-Alanine + ATP + TRNA(Ala) -> L-Alanyl-tRNA(Ala) + AMP + Diphosphate  (cytoplasm)
   Genes: BMR1_02g03431-t32_1-p1

2. Arginyl-tRNA synthetase (ARGTRS), EC 6.1.1.19
   L-Arginine + ATP + TRNA(Arg) -> AMP + L-Arginyl-tRNA(Arg) + Diphosphate  (cytoplasm)
   Genes: BMR1_01G00100-t32_1-p1 or BMR1_03g02600-t32_1-p1

3. Aspartyl-tRNA synthetase (ASPTRS), EC 6.1.1.12, 6.1.1.23
   L-Aspartate + ATP + TRNA(Asp) -> AMP + L-Aspartyl-tRNA(Asp) + Diphosphate  (cytoplasm)
   Genes: BMR1_01G01960-t32_1-p1

4. Lysyl-tRNA synthetase (LYSTRS), EC 6.1.1.6
   ATP + L-Lysine + TRNA(Lys) -> AMP + L-Lysine-tRNA (Lys) + Diphosphate  (cytoplasm)
   Genes: BMR1_02g02910-t32_1-p1 or BmR1_04g05175-t32_1-p1

5. Valyl-tRNA synthetase (VALTRS), EC 6.1.1.9
   ATP + TRNA(Val) + L-Valine -> AMP + Diphosphate + L-Valyl-tRNA(Val)  (cytoplasm)
   Genes: BMR1_02g02000-t32_1-p1 or BMR1_03g02970-t32_1-p1 or BmR1_04g06980-t32_1-p1

6. Phenylalanyl-tRNA synthetase (PHETRS), EC 6.1.1.20
   ATP + L-Phenylalanine + TRNA(Phe) -> AMP + L-Phenylalanyl-tRNA(Phe) + Diphosphate  (cytoplasm)
   Genes: (BmR1_04g06320-t32_1-p1 and BmR1_04g07015-t32_1-p1) or BMR1_01G03470-t32_1-p1 or BmR1_04g06320-t32_1-p1 or BmR1_04g07015-t32_1-p1

7. Cysteinyl-tRNA synthetase (CYSTRS), EC 6.1.1.16, 6.1.1.15
   ATP + L-Cysteine + TRNA(Cys) -> AMP + L-Cysteinyl-tRNA(Cys) + Diphosphate  (cytoplasm)
   Genes: BMR1_02g02315-t32_1-p1

8. Leucyl-tRNA synthetase (LEUTRS), EC 6.1.1.4
   ATP + L-Leucine + TRNA(Leu) -> AMP + L-Leucyl-tRNA(Leu) + Diphosphate  (cytoplasm)
   Genes: BMR1_01G01655-t32_1-p1 or BMR1_02g02000-t32_1-p1 or BmR1_04g06445-t32_1-p1

9. Methionyl-tRNA synthetase (METTRS), EC 6.1.1.10
   ATP + L-Methionine + TRNA(Met) -> AMP + L-Methionyl-tRNA (Met) + Diphosphate  (cytoplasm)
   Genes: BMR1_01G02705-t32_1-p1 or BMR1_02g02000-t32_1-p1

10. Threonyl-tRNA synthetase (THRTRS), EC 6.1.1.3
   ATP + L-Threonine + TRNA(Thr) -> AMP + Diphosphate + L-Threonyl-tRNA(Thr)  (cytoplasm)
   Genes: BMR1_03g00701-t32_1-p1

11. Tryptophanyl-tRNA synthetase (TRPTRS), EC 6.1.1.2
   ATP + TRNA(Trp) + L-Tryptophan -> AMP + Diphosphate + L-Tryptophanyl-tRNA(Trp)  (cytoplasm)
   Genes: BMR1_03g00550-t32_1-p1 or BmR1_04g06830-t32_1-p1

12. Asparaginyl-tRNA synthetase (ASNTRS), EC 6.1.1.22
   L-Asparagine + ATP + TRNA Asn C10H17O10PR2 -> AMP + L-Asparaginyl-tRNA(Asn) + Diphosphate  (cytoplasm)
   Genes: BMR1_01G01960-t32_1-p1 or BMR1_03g03915-t32_1-p1 or BmR1_04g08100-t32_1-p1

13. Glutaminyl-tRNA synthetase (GLNTRS), EC 6.1.1.18
   ATP + L-Glutamine + TRNA(Gln) -> AMP + L-Glutaminyl-tRNA(Gln) + Diphosphate  (cytoplasm)
   Genes: BMR1_01G01585-t32_1-p1 or BMR1_03g03040-t32_1-p1 or BmR1_04g04960-t32_1-p1

14. Glycyl-tRNA synthetase (GLYTRS), EC 6.1.1.14
   ATP + Glycine + TRNA(Gly) -> AMP + Glycyl-tRNA(Gly) + Diphosphate  (cytoplasm)
   Genes: BMR1_03g00240-t32_1-p1

15. Histidyl-tRNA synthetase (HISTRS), EC 6.1.1.21
   ATP + L-Histidine + TRNA(His) -> AMP + L-Histidyl-tRNA(His) + Diphosphate  (cytoplasm)
   Genes: BMR1_02g00195-t32_1-p1 or BMR1_02g03335-t32_1-p1

16. Isoleucyl-tRNA synthetase (ILETRS), EC 6.1.1.5
   ATP + L-Isoleucine + TRNA(Ile) -> AMP + L-Isoleucyl-tRNA(Ile) + Diphosphate  (cytoplasm)
   Genes: BMR1_03g03005-t32_1-p1 or BMR1_03g04347-t32_1-p1

17. Prolyl-tRNA synthetase (PROTRS), EC 6.1.1.15
   ATP + L-Proline + TRNA(Pro) -> AMP + Diphosphate + L-Prolyl-tRNA(Pro)  (cytoplasm)
   Genes: BMR1_02g00330-t32_1-p1

18. Seryl-tRNA synthetase (SERTRS), EC 6.1.1.11
   ATP + L-Serine + TRNA(Ser) -> AMP + Diphosphate + L-Seryl-tRNA(Ser)  (cytoplasm)
   Genes: BMR1_02g00305-t32_1-p1 or BmR1_04g07585-t32_1-p1

19. Tyrosyl-tRNA synthetase (TYRTRS), EC 6.1.1.1
   ATP + TRNA(Tyr) + L-Tyrosine -> AMP + Diphosphate + L-Tyrosyl-tRNA(Tyr)  (cytoplasm)
   Genes: BMR1_01G00295-t32_1-p1 or BMR1_03g03670-t32_1-p1

20. Seryl-tRNA synthetase (selenocystein) (SERTRS2c), EC 6.1.1.11
   ATP + L-Serine + TRNA(SeCys) -> AMP + Diphosphate + L-Seryl-tRNA(Sec)  (cytoplasm)
   Genes: BMR1_02g00305-t32_1-p1 or BmR1_04g07585-t32_1-p1

Genes: BMR1_02g03431-t32_1-p1, BMR1_01G00100-t32_1-p1, BMR1_03g02600-t32_1-p1, BMR1_01G01960-t32_1-p1, BMR1_02g02910-t32_1-p1, BmR1_04g05175-t32_1-p1, BMR1_02g02000-t32_1-p1, BMR1_03g02970-t32_1-p1, BmR1_04g06980-t32_1-p1, BmR1_04g06320-t32_1-p1, BmR1_04g07015-t32_1-p1, BMR1_01G03470-t32_1-p1, BMR1_02g02315-t32_1-p1, BMR1_01G01655-t32_1-p1, BmR1_04g06445-t32_1-p1, BMR1_01G02705-t32_1-p1, BMR1_03g00701-t32_1-p1, BMR1_03g00550-t32_1-p1, BmR1_04g06830-t32_1-p1, BMR1_03g03915-t32_1-p1, BmR1_04g08100-t32_1-p1, BMR1_01G01585-t32_1-p1, BMR1_03g03040-t32_1-p1, BmR1_04g04960-t32_1-p1, BMR1_03g00240-t32_1-p1, BMR1_02g00195-t32_1-p1, BMR1_02g03335-t32_1-p1, BMR1_03g03005-t32_1-p1, BMR1_03g04347-t32_1-p1, BMR1_02g00330-t32_1-p1, BMR1_02g00305-t32_1-p1, BmR1_04g07585-t32_1-p1, BMR1_01G00295-t32_1-p1, BMR1_03g03670-t32_1-p1